Pathway: Fatty acid biosynthesis - Burkholderia sp. PAMC 28687
KEGG pathway bui00061
Organism: Burkholderia sp. PAMC 28687 (Prokaryotes > Bacteria > Betaproteobacteria > Burkholderia)
Derived from the reference map by orthology, which does not show that the pathway is active here.
Class: Metabolism > Lipid metabolism

Fatty acid biosynthesis, elongation (module M00083, complete in this genome)
1. Acetyl-[acyl-carrier protein] + Malonyl-[acyl-carrier protein] => Acetoacetyl-[acp]. Acetyl-[acyl-carrier protein] + Malonyl-[acyl-carrier protein] <=> Acetoacetyl-[acp] + CO2 + Acyl-carrier protein (R04355, EC 2.3.1.179). Catalysed by 3-oxoacyl-[acyl-carrier-protein] synthase II: AX768_10785, AX768_30285.
2. Acetoacetyl-[acp] <=> (3R)-3-Hydroxybutanoyl-[acyl-carrier protein]. (3R)-3-Hydroxybutanoyl-[acyl-carrier protein] + NADP+ <=> Acetoacetyl-[acp] + NADPH + H+ (R04533, EC 1.1.1.100). Catalysed by 3-oxoacyl-[acyl-carrier protein] reductase: AX768_04790, fabG (AX768_08655), fabG (AX768_10795), fabG (AX768_11425), AX768_16195, fabG (AX768_18725), AX768_21045, AX768_21050, AX768_26085, AX768_29880, AX768_30265.
3. (3R)-3-Hydroxybutanoyl-[acyl-carrier protein] <=> But-2-enoyl-[acyl-carrier protein]. (3R)-3-Hydroxybutanoyl-[acyl-carrier protein] <=> But-2-enoyl-[acyl-carrier protein] + H2O (R04428, EC 4.2.1.59). Catalysed by 3-hydroxyacyl-[acyl-carrier-protein] dehydratase: fabZ (AX768_05805), fabZ (AX768_20205).
4. But-2-enoyl-[acyl-carrier protein] <=> Butyryl-[acp]. Butyryl-[acp] + NAD+ <=> But-2-enoyl-[acyl-carrier protein] + NADH + H+ (R04429, EC 1.3.1.9). Catalysed by enoyl-[acyl-carrier protein] reductase I: AX768_05455. Alternatively: Butyryl-[acp] + NADP+ <=> But-2-enoyl-[acyl-carrier protein] + NADPH + H+ (R04430, EC 1.3.1.10). Catalysed by enoyl-[acyl-carrier protein] reductase I: AX768_05455.
5. Butyryl-[acp] + Malonyl-[acyl-carrier protein] => 3-Oxohexanoyl-[acp]. Butyryl-[acp] + Malonyl-[acyl-carrier protein] <=> 3-Oxohexanoyl-[acp] + CO2 + Acyl-carrier protein (R04952, EC 2.3.1.179). Catalysed by 3-oxoacyl-[acyl-carrier-protein] synthase II: AX768_10785, AX768_30285.
6. 3-Oxohexanoyl-[acp] <=> (3R)-3-Hydroxyhexanoyl-[acyl-carrier protein]. (3R)-3-Hydroxyhexanoyl-[acyl-carrier protein] + NADP+ <=> 3-Oxohexanoyl-[acp] + NADPH + H+ (R04953, EC 1.1.1.100). Catalysed by 3-oxoacyl-[acyl-carrier protein] reductase: AX768_04790, fabG, AX768_16195, AX768_21045, AX768_21050, AX768_26085, AX768_29880, AX768_30265.
7. (3R)-3-Hydroxyhexanoyl-[acyl-carrier protein] <=> trans-Hex-2-enoyl-[acp]. (3R)-3-Hydroxyhexanoyl-[acyl-carrier protein] <=> trans-Hex-2-enoyl-[acp] + H2O (R04954, EC 4.2.1.59). Catalysed by 3-hydroxyacyl-[acyl-carrier-protein] dehydratase: fabZ.
8. trans-Hex-2-enoyl-[acp] <=> Hexanoyl-[acp]. Hexanoyl-[acp] + NAD+ <=> trans-Hex-2-enoyl-[acp] + NADH + H+ (R04955, EC 1.3.1.9). Catalysed by enoyl-[acyl-carrier protein] reductase I: AX768_05455. Alternatively: Hexanoyl-[acp] + NADP+ <=> trans-Hex-2-enoyl-[acp] + NADPH + H+ (R04956, EC 1.3.1.10). Catalysed by enoyl-[acyl-carrier protein] reductase I: AX768_05455.
9. Hexanoyl-[acp] + Malonyl-[acyl-carrier protein] => 3-Oxooctanoyl-[acp]. Hexanoyl-[acp] + Malonyl-[acyl-carrier protein] <=> 3-Oxooctanoyl-[acp] + CO2 + Acyl-carrier protein (R04957, EC 2.3.1.179). Catalysed by 3-oxoacyl-[acyl-carrier-protein] synthase II: AX768_10785, AX768_30285.
10. 3-Oxooctanoyl-[acp] <=> (3R)-3-Hydroxyoctanoyl-[acyl-carrier protein]. (3R)-3-Hydroxyoctanoyl-[acyl-carrier protein] + NADP+ <=> 3-Oxooctanoyl-[acp] + NADPH + H+ (R04536, EC 1.1.1.100). Catalysed by 3-oxoacyl-[acyl-carrier protein] reductase: AX768_04790, fabG, AX768_16195, AX768_21045, AX768_21050, AX768_26085, AX768_29880, AX768_30265.
11. (3R)-3-Hydroxyoctanoyl-[acyl-carrier protein] <=> trans-Oct-2-enoyl-[acp]. (3R)-3-Hydroxyoctanoyl-[acyl-carrier protein] <=> trans-Oct-2-enoyl-[acp] + H2O (R04537, EC 4.2.1.59). Catalysed by 3-hydroxyacyl-[acyl-carrier-protein] dehydratase: fabZ.
12. trans-Oct-2-enoyl-[acp] <=> Octanoyl-[acp]. Octanoyl-[acp] + NAD+ <=> trans-Oct-2-enoyl-[acp] + NADH + H+ (R04958, EC 1.3.1.9). Catalysed by enoyl-[acyl-carrier protein] reductase I: AX768_05455. Alternatively: Octanoyl-[acp] + NADP+ <=> trans-Oct-2-enoyl-[acp] + NADPH + H+ (R04959, EC 1.3.1.10). Catalysed by enoyl-[acyl-carrier protein] reductase I: AX768_05455.
13. Octanoyl-[acp] + Malonyl-[acyl-carrier protein] => 3-Oxodecanoyl-[acp]. Octanoyl-[acp] + Malonyl-[acyl-carrier protein] <=> 3-Oxodecanoyl-[acp] + CO2 + Acyl-carrier protein (R04960, EC 2.3.1.179). Catalysed by 3-oxoacyl-[acyl-carrier-protein] synthase II: AX768_10785, AX768_30285.
14. 3-Oxodecanoyl-[acp] <=> (3R)-3-Hydroxydecanoyl-[acyl-carrier protein]. (3R)-3-Hydroxydecanoyl-[acyl-carrier protein] + NADP+ <=> 3-Oxodecanoyl-[acp] + NADPH (R04534, EC 1.1.1.100). Catalysed by 3-oxoacyl-[acyl-carrier protein] reductase: AX768_04790, fabG, AX768_16195, AX768_21045, AX768_21050, AX768_26085, AX768_29880, AX768_30265.
15. (3R)-3-Hydroxydecanoyl-[acyl-carrier protein] <=> trans-Dec-2-enoyl-[acp]. (3R)-3-Hydroxydecanoyl-[acyl-carrier protein] <=> trans-Dec-2-enoyl-[acp] + H2O (R04535, EC 4.2.1.59). Catalysed by 3-hydroxyacyl-[acyl-carrier-protein] dehydratase: fabZ.
16. trans-Dec-2-enoyl-[acp] <=> Decanoyl-[acp]. Decanoyl-[acp] + NAD+ <=> trans-Dec-2-enoyl-[acp] + NADH + H+ (R04961, EC 1.3.1.9). Catalysed by enoyl-[acyl-carrier protein] reductase I: AX768_05455. Alternatively: Decanoyl-[acp] + NADP+ <=> trans-Dec-2-enoyl-[acp] + NADPH + H+ (R04962, EC 1.3.1.10). Catalysed by enoyl-[acyl-carrier protein] reductase I: AX768_05455.
17. Decanoyl-[acp] + Malonyl-[acyl-carrier protein] => 3-Oxododecanoyl-[acp]. Decanoyl-[acp] + Malonyl-[acyl-carrier protein] <=> 3-Oxododecanoyl-[acp] + CO2 + Acyl-carrier protein (R04963, EC 2.3.1.179). Catalysed by 3-oxoacyl-[acyl-carrier-protein] synthase II: AX768_10785, AX768_30285.
18. 3-Oxododecanoyl-[acp] <=> (3R)-3-Hydroxydodecanoyl-[acyl-carrier protein]. (3R)-3-Hydroxydodecanoyl-[acyl-carrier protein] + NADP+ <=> 3-Oxododecanoyl-[acp] + NADPH + H+ (R04964, EC 1.1.1.100). Catalysed by 3-oxoacyl-[acyl-carrier protein] reductase: AX768_04790, fabG, AX768_16195, AX768_21045, AX768_21050, AX768_26085, AX768_29880, AX768_30265.
19. (3R)-3-Hydroxydodecanoyl-[acyl-carrier protein] <=> trans-Dodec-2-enoyl-[acp]. (3R)-3-Hydroxydodecanoyl-[acyl-carrier protein] <=> trans-Dodec-2-enoyl-[acp] + H2O (R04965, EC 4.2.1.59). Catalysed by 3-hydroxyacyl-[acyl-carrier-protein] dehydratase: fabZ.
20. trans-Dodec-2-enoyl-[acp] <=> Dodecanoyl-[acyl-carrier protein]. Dodecanoyl-[acyl-carrier protein] + NAD+ <=> trans-Dodec-2-enoyl-[acp] + NADH + H+ (R04724, EC 1.3.1.9). Catalysed by enoyl-[acyl-carrier protein] reductase I: AX768_05455. Alternatively: Dodecanoyl-[acyl-carrier protein] + NADP+ <=> trans-Dodec-2-enoyl-[acp] + NADPH + H+ (R04725, EC 1.3.1.10). Catalysed by enoyl-[acyl-carrier protein] reductase I: AX768_05455.
21. Dodecanoyl-[acyl-carrier protein] + Malonyl-[acyl-carrier protein] => 3-Oxotetradecanoyl-[acp]. Dodecanoyl-[acyl-carrier protein] + Malonyl-[acyl-carrier protein] <=> 3-Oxotetradecanoyl-[acp] + CO2 + Acyl-carrier protein (R04726, EC 2.3.1.179). Catalysed by 3-oxoacyl-[acyl-carrier-protein] synthase II: AX768_10785, AX768_30285.
22. 3-Oxotetradecanoyl-[acp] <=> (3R)-3-Hydroxytetradecanoyl-[acyl-carrier protein]. (3R)-3-Hydroxytetradecanoyl-[acyl-carrier protein] + NADP+ <=> 3-Oxotetradecanoyl-[acp] + NADPH + H+ (R04566, EC 1.1.1.100). Catalysed by 3-oxoacyl-[acyl-carrier protein] reductase: AX768_04790, fabG, AX768_16195, AX768_21045, AX768_21050, AX768_26085, AX768_29880, AX768_30265.
23. (3R)-3-Hydroxytetradecanoyl-[acyl-carrier protein] <=> trans-Tetradec-2-enoyl-[acp]. (3R)-3-Hydroxytetradecanoyl-[acyl-carrier protein] <=> trans-Tetradec-2-enoyl-[acp] + H2O (R04568, EC 4.2.1.59). Catalysed by 3-hydroxyacyl-[acyl-carrier-protein] dehydratase: fabZ.
24. trans-Tetradec-2-enoyl-[acp] <=> Tetradecanoyl-[acp]. Tetradecanoyl-[acp] + NAD+ <=> trans-Tetradec-2-enoyl-[acp] + NADH + H+ (R04966, EC 1.3.1.9). Catalysed by enoyl-[acyl-carrier protein] reductase I: AX768_05455. Alternatively: Tetradecanoyl-[acp] + NADP+ <=> trans-Tetradec-2-enoyl-[acp] + NADPH + H+ (R04967, EC 1.3.1.10). Catalysed by enoyl-[acyl-carrier protein] reductase I: AX768_05455.
25. Tetradecanoyl-[acp] + Malonyl-[acyl-carrier protein] => 3-Oxohexadecanoyl-[acp]. Tetradecanoyl-[acp] + Malonyl-[acyl-carrier protein] <=> 3-Oxohexadecanoyl-[acp] + CO2 + Acyl-carrier protein (R04968, EC 2.3.1.179). Catalysed by 3-oxoacyl-[acyl-carrier-protein] synthase II: AX768_10785, AX768_30285.
26. 3-Oxohexadecanoyl-[acp] <=> (3R)-3-Hydroxypalmitoyl-[acyl-carrier protein]. (3R)-3-Hydroxypalmitoyl-[acyl-carrier protein] + NADP+ <=> 3-Oxohexadecanoyl-[acp] + NADPH + H+ (R04543, EC 1.1.1.100). Catalysed by 3-oxoacyl-[acyl-carrier protein] reductase: AX768_04790, fabG, AX768_16195, AX768_21045, AX768_21050, AX768_26085, AX768_29880, AX768_30265.
27. (3R)-3-Hydroxypalmitoyl-[acyl-carrier protein] <=> trans-Hexadec-2-enoyl-[acp]. (3R)-3-Hydroxypalmitoyl-[acyl-carrier protein] <=> trans-Hexadec-2-enoyl-[acp] + H2O (R04544, EC 4.2.1.59). Catalysed by 3-hydroxyacyl-[acyl-carrier-protein] dehydratase: fabZ.
28. trans-Hexadec-2-enoyl-[acp] <=> Hexadecanoyl-[acp]. Hexadecanoyl-[acp] + NAD+ <=> trans-Hexadec-2-enoyl-[acp] + NADH + H+ (R04969, EC 1.3.1.9). Catalysed by enoyl-[acyl-carrier protein] reductase I: AX768_05455. Alternatively: Hexadecanoyl-[acp] + NADP+ <=> trans-Hexadec-2-enoyl-[acp] + NADPH + H+ (R04970, EC 1.3.1.10). Catalysed by enoyl-[acyl-carrier protein] reductase I: AX768_05455.

Fatty acid biosynthesis, initiation (module M00082, complete in this genome)
1. Acetyl-CoA <=> Malonyl-CoA. ATP + Acetyl-CoA + HCO3- <=> ADP + Orthophosphate + Malonyl-CoA (R00742, EC 6.4.1.2). Catalysed by acetyl-CoA carboxylase, biotin carboxylase subunit: AX768_12880; acetyl-CoA carboxylase carboxyl transferase subunit alpha: AX768_05400; acetyl-CoA carboxylase carboxyl transferase subunit beta: AX768_22985; acetyl-CoA carboxylase biotin carboxyl carrier protein: AX768_12875.
2. Malonyl-CoA => Malonyl-[acyl-carrier protein]. Malonyl-CoA + Acyl-carrier protein <=> CoA + Malonyl-[acyl-carrier protein] (R01626, EC 2.3.1.39). Catalysed by [acyl-carrier-protein] S-malonyltransferase: AX768_10800.
3. From the substrate of step 1: Acetyl-CoA => Acetyl-[acyl-carrier protein]. Reaction R01624. No gene is listed for this step.
4. Acetyl-[acyl-carrier protein] + Malonyl-[acyl-carrier protein] => Acetoacetyl-[acp]. Reaction R04355 (AX768_10785, AX768_30285), as in step 1 of module M00083.
  Alternative to steps 3-4: Acetyl-CoA + Malonyl-[acyl-carrier protein] => Acetoacetyl-[acp]. Acetyl-CoA + Malonyl-[acyl-carrier protein] <=> Acetoacetyl-[acp] + CoA + CO2 (R10707, EC 2.3.1.180). Catalysed by 3-oxoacyl-[acyl-carrier-protein] synthase III: AX768_10805.

Further reactions
  Hexadecanoic acid => Palmitoyl-CoA. ATP + Hexadecanoic acid + CoA <=> AMP + Palmitoyl-CoA + Diphosphate (R01280, EC 6.2.1.3). Catalysed by long-chain-fatty-acid---CoA ligase: AX768_12470, AX768_13255.
  Acyl-[acyl-carrier protein] + Malonyl-[acyl-carrier protein] => 3-Oxoacyl-[acyl-carrier protein]. Acyl-[acyl-carrier protein] + Malonyl-[acyl-carrier protein] <=> 3-Oxoacyl-[acyl-carrier protein] + CO2 + Acyl-carrier protein (R02768, EC 2.3.1.179). Catalysed by 3-oxoacyl-[acyl-carrier-protein] synthase II: AX768_10785, AX768_30285.
  3-Oxoacyl-[acyl-carrier protein] <=> (3R)-3-Hydroxyacyl-[acyl-carrier protein]. (3R)-3-Hydroxyacyl-[acyl-carrier protein] + NADP+ <=> 3-Oxoacyl-[acyl-carrier protein] + NADPH + H+ (R02767, EC 1.1.1.100). Catalysed by 3-oxoacyl-[acyl-carrier protein] reductase: AX768_04790, fabG, AX768_16195, AX768_21045, AX768_21050, AX768_26085, AX768_29880, AX768_30265.
  (3R)-3-Hydroxyacyl-[acyl-carrier protein] <=> trans-2,3-Dehydroacyl-[acyl-carrier protein]. (3R)-3-Hydroxyacyl-[acyl-carrier protein] <=> trans-2,3-Dehydroacyl-[acyl-carrier protein] + H2O (R10208, EC 4.2.1.59). Catalysed by 3-hydroxyacyl-[acyl-carrier-protein] dehydratase: fabZ.
  trans-2,3-Dehydroacyl-[acyl-carrier protein] <=> Acyl-[acyl-carrier protein]. Acyl-[acyl-carrier protein] + NAD+ <=> trans-2,3-Dehydroacyl-[acyl-carrier protein] + NADH + H+ (R01403, EC 1.3.1.9). Catalysed by enoyl-[acyl-carrier protein] reductase I: AX768_05455.
  trans-2,3-Dehydroacyl-[acyl-carrier protein] <=> Acyl-[acyl-carrier protein]. Acyl-[acyl-carrier protein] + NADP+ <=> trans-2,3-Dehydroacyl-[acyl-carrier protein] + NADPH + H+ (R01404, EC 1.3.1.10). Catalysed by enoyl-[acyl-carrier protein] reductase I: AX768_05455.
  Hexadecanoyl-[acp] + Malonyl-[acyl-carrier protein] => 3-Oxostearoyl-[acp]. Hexadecanoyl-[acp] + Malonyl-[acyl-carrier protein] <=> 3-Oxostearoyl-[acp] + Acyl-carrier protein + CO2 (R07762, EC 2.3.1.179). Catalysed by 3-oxoacyl-[acyl-carrier-protein] synthase II: AX768_10785, AX768_30285.
  3-Oxostearoyl-[acp] <=> (3R)-3-Hydroxyoctadecanoyl-[acyl-carrier protein]. 3-Oxostearoyl-[acp] + NADPH + H+ <=> (3R)-3-Hydroxyoctadecanoyl-[acyl-carrier protein] + NADP+ (R07763, EC 1.1.1.100). Catalysed by 3-oxoacyl-[acyl-carrier protein] reductase: AX768_04790, fabG, AX768_16195, AX768_21045, AX768_21050, AX768_26085, AX768_29880, AX768_30265.
  (3R)-3-Hydroxyoctadecanoyl-[acyl-carrier protein] <=> (2E)-Octadecenoyl-[acp]. (3R)-3-Hydroxyoctadecanoyl-[acyl-carrier protein] <=> (2E)-Octadecenoyl-[acp] + H2O (R07764, EC 2.3.1.-, 4.2.1.-). Catalysed by 3-hydroxyacyl-[acyl-carrier-protein] dehydratase: fabZ.
  (2E)-Octadecenoyl-[acp] <=> Octadecanoyl-[acyl-carrier protein]. (2E)-Octadecenoyl-[acp] + NADH + H+ <=> Octadecanoyl-[acyl-carrier protein] + NAD+ (R07765, EC 1.3.1.9). Catalysed by enoyl-[acyl-carrier protein] reductase I: AX768_05455.
  Long-chain fatty acid => Long-chain acyl-CoA. ATP + Long-chain fatty acid + CoA <=> AMP + Diphosphate + Long-chain acyl-CoA (R00390, EC 6.2.1.3). Catalysed by long-chain-fatty-acid---CoA ligase: AX768_12470, AX768_13255.

Other genes on the map
  AX768_10790: acyl carrier protein [K02078]
  AX768_30290: hypothetical protein [K02078]

Modules complete in this genome
  beta-Oxidation, acyl-CoA synthesis (M00086)
  Fatty acid biosynthesis, initiation (M00082)
  Fatty acid biosynthesis, elongation (M00083)
